Glycolysis/Gluconeogenesis in an organism or community that the file does not name
Subsystem of iECD_1391 (hscotthinton/COBRA-Matlab_Metabolic_Modeling_Course), a genome-scale metabolic model of an organism or community that the file does not name. It holds 22 reactions and 33 genes.

- D-Glycerate 2-phosphate <-> Phosphoenolpyruvate + H2O in the cytoplasm. enolase (EC 4.2.1.11), encoded by ECD_02624.
- Phosphoenolpyruvate + ADP + H+ -> ATP + Pyruvate in the cytoplasm. pyruvate kinase (EC 2.7.1.40), encoded by ECD_01825 or ECD_01645.
- Coenzyme A + Pyruvate + Nicotinamide adenine dinucleotide -> Nicotinamide adenine dinucleotide - reduced + Acetyl-CoA + CO2 in the cytoplasm. pyruvate dehydrogenase (EC 1.2.1, 1.2.1.51, 1.2.4.1), encoded by ECD_00113 and ECD_00114 and ECD_00115.
- H2O + Pyruvate + ATP -> Phosphoenolpyruvate + AMP + 2 H+ + Phosphate in the cytoplasm. phosphoenolpyruvate synthase (EC 2.7.9.2), encoded by ECD_01671.
- D-Glucose 1-phosphate + H2O -> Phosphate + D-Glucose in the periplasm. Glucose-1-phosphatase (EC 3.1.3.10), encoded by ECD_01005.
- D-Glycerate 2-phosphate <-> 3-Phospho-D-glycerate in the cytoplasm. phosphoglycerate mutase (EC 5.4.2.1, 5.4.2.11, 5.4.2.12), encoded by ECD_03470 or ECD_04271 or ECD_00708.
- 3-Phospho-D-glycerate + ATP <-> ADP + 3-Phospho-D-glyceroyl phosphate in the cytoplasm. phosphoglycerate kinase (EC 2.7.2.3), encoded by ECD_02757.
- Phosphate + Nicotinamide adenine dinucleotide + Glyceraldehyde 3-phosphate <-> 3-Phospho-D-glyceroyl phosphate + Nicotinamide adenine dinucleotide - reduced + H+ in the cytoplasm. glyceraldehyde-3-phosphate dehydrogenase (EC 1.2.1.12, 1.2.1.59), encoded by ECD_01748.
- D-Fructose 6-phosphate <-> Glyceraldehyde 3-phosphate + Dihydroxyacetone in the cytoplasm. fructose 6-phosphate aldolase (EC 4.1.2), encoded by ECD_00792 or ECD_03832.
- D-Fructose 1,6-bisphosphate <-> Glyceraldehyde 3-phosphate + Dihydroxyacetone phosphate in the cytoplasm. fructose-bisphosphate aldolase (EC 4.1.2.13), encoded by ECD_02025 or ECD_01742 or ECD_02756.
- Dihydroxyacetone phosphate <-> Glyceraldehyde 3-phosphate in the cytoplasm. triose-phosphate isomerase (EC 5.3.1.1), encoded by ECD_03804.
- H2O + D-Fructose 1,6-bisphosphate -> Phosphate + D-Fructose 6-phosphate in the cytoplasm. fructose-bisphosphatase (EC 3.1.3.11), encoded by ECD_03810 or ECD_04100 or ECD_02761.
- ATP + D-Fructose 6-phosphate -> ADP + D-Fructose 1,6-bisphosphate + H+ in the cytoplasm. phosphofructokinase (EC 2.7.1.11), encoded by ECD_03801 or ECD_01692.
- D-Glucose 6-phosphate <-> D-Fructose 6-phosphate in the cytoplasm. glucose-6-phosphate isomerase (EC 5.3.1.9), encoded by ECD_03897.
- H2O + D-Glucose 6-phosphate -> Phosphate + D-Glucose in the cytoplasm. glucose-6-phosphate phosphatase (EC 3.1.3.58, 3.1.3.9), encoded by ECD_00789.
- ATP + D-Glucose -> ADP + D-Glucose 6-phosphate + H+ in the cytoplasm. hexokinase (D-glucose:ATP) (EC 2.7.1.1, 2.7.1.2), encoded by ECD_02298.
- Glycogen -> branching glycogen in the cytoplasm. 1,4-alpha-glucan branching enzyme (glycogen -> bglycogen) (EC 2.4.1.18), encoded by ECD_03284.
- branching glycogen + Phosphate -> D-Glucose 1-phosphate in the cytoplasm. glycogen phosphorylase (EC 2.4.1.1), encoded by ECD_03269 or ECD_03280.
- ATP + D-Glucose 1-phosphate + H+ -> Diphosphate + ADPglucose in the cytoplasm. glucose-1-phosphate adenylyltransferase (EC 2.7.7.27), encoded by ECD_03282.
- ADPglucose -> Glycogen + H+ + ADP in the cytoplasm. glycogen synthase (ADPGlc) (EC 2.4.1.21), encoded by ECD_03281.
- Phosphate + Glycogen -> D-Glucose 1-phosphate in the cytoplasm. glycogen phosphorylase, encoded by ECD_03280 or ECD_03269.
- branching glycogen -> Glycogen in the cytoplasm. glycogen debranching enzyme (bglycogen -> glycogen) (EC 2.4.1.18), encoded by ECD_03283.

Genes: ECD_02624, ECD_00792, ECD_03832, ECD_02025, ECD_01742, ECD_02756, ECD_03810, ECD_04100, ECD_02761, ECD_01005, ECD_00789, ECD_01748, ECD_03284, ECD_03280, ECD_03269, ECD_03281, ECD_03283, ECD_03282, ECD_02298, ECD_00113, ECD_00114, ECD_00115, ECD_03801, ECD_01692, ECD_03897, ECD_02757, ECD_03470, ECD_04271, ECD_00708, ECD_01671, ECD_01825, ECD_01645, ECD_03804